One subsystem of Tepidimicrobiaceae_MAG_02_testmultiplegenomes (TheMEMOLab/SalmonMicrobialGenomeAtlas_SMGA), a genome-scale metabolic model of an organism or community that the file does not name: 3 reactions and 2 genes.

1. Dimethylallyltranstransferase, EC 2.5.1.1
   Dimethylallyl diphosphate + Isopentenyl diphosphate => Geranyl diphosphate + Diphosphate  (cytosol)

2. Geranyltranstransferase, EC 2.5.1.10
   Geranyl diphosphate + Isopentenyl diphosphate => Farnesyl diphosphate + Diphosphate  (cytosol)
   Genes: Tepidimicrobiaceae_MAG_02__testmultiplegenomes.RAST.CDS.2139

3. Farnesyltranstransferase (Trans, Trans, Cis-Geranylgeranyl Diphosphate-Generating), EC 2.5.1.-
   Farnesyl diphosphate + Isopentenyl diphosphate => Diphosphate + trans,trans,cis-Geranylgeranyl diphosphate  (cytosol)
   Genes: Tepidimicrobiaceae_MAG_02__testmultiplegenomes.RAST.CDS.2714

Subsystem: Cholesterol metabolism